One subsystem of AGORA2 Staphylococcus aureus M0200, a genome-scale metabolic model of Staphylococcus aureus M0200, version 2.01: 3 reactions and 4 genes.

1. prephenate dehydrogenase, EC 1.3.1.12
   NAD+ + Prephenate -> 3-(4-hydroxyphenyl)pyruvate + CO2 + NADH  (cytosol)
   Genes: 1158514.3.887_15.peg

2. Tyrosine Transaminase, EC 2.6.1.1, 2.6.1.5, 2.6.1.57, 2.6.1.9
   2-Oxoglutarate + L-tyrosine <-> 3-(4-hydroxyphenyl)pyruvate + L-glutamate  (cytosol)
   Genes: 1158514.3.1513_21.peg or 1158514.3.261_17.peg

3. PrephenateNADP+ oxidoreductase(decarboxylating), EC 1.3.1.13
   NADP+ + Prephenate -> 3-(4-hydroxyphenyl)pyruvate + CO2 + NADPH  (cytosol)
   Genes: UGC_RS14175

Subsystem: Tyrosine metabolism